Cardiolipin Biosynthesis CL(i-13:0/i-19:0/a-15:0/a-13:0) (SMP0059216, PW060155)

Organism: Homo sapiens
Category: Disease

Description
Cardiolipin (CL) is an important component of the inner mitochondrial membrane where it constitutes about 20% of the total lipid composition. It is essential for the optimal function of numerous enzymes that are involved in mitochondrial energy metabolism. (Wikipedia) Cardiolipin biosynthesis occurs mainly in the mitochondria, but there also exists an alternative synthesis route for CDP-diacylglycerol that takes place in the endoplasmic reticulum. This second route may supplement this pathway. All membrane-localized enzymes are coloured dark green in the image. First, dihydroxyacetone phosphate (or glycerone phosphate) from glycolysis is used by the cytosolic enzyme glycerol-3-phosphate dehydrogenase [NAD(+)] to synthesize sn-glycerol 3-phosphate. Second, the mitochondrial outer membrane enzyme glycerol-3-phosphate acyltransferase esterifies an acyl-group to the sn-1 position of sn-glycerol 3-phosphate to form 1-acyl-sn-glycerol 3-phosphate (lysophosphatidic acid or LPA). Third, the enzyme 1-acyl-sn-glycerol-3-phosphate acyltransferase converts LPA into phosphatidic acid (PA or 1,2-diacyl-sn-glycerol 3-phosphate) by esterifying an acyl-group to the sn-2 position of the glycerol backbone. PA is then transferred to the inner mitochondrial membrane to continue cardiolipin synthesis. Fourth, magnesium-dependent phosphatidate cytidylyltransferase catalyzes the conversion of PA into CDP-diacylglycerol. Fifth, CDP-diacylglycerol--glycerol-3-phosphate 3-phosphatidyltransferase synthesizes phosphatidylglycerophosphate (PGP). Sixth, phosphatidylglycerophosphatase and protein-tyrosine phosphatase dephosphorylates PGP to form phosphatidylglycerol (PG). Last, cardiolipin synthase catalyzes the synthesis of cardiolipin by transferring a phosphatidyl group from a second CDP-diacylglycerol to PG. It requires a divalent metal cation cofactor. Newly synthesized cardiolipins undergo remodeling, a process carried out by the enzyme tafazzin. A mutated tafazzin gene disrupts this post-synthetic remodeling and causes Barth syndrome (BTHS), an X-linked human disease (PMID: 16973164). BTHS patients seem to lack acyl specificity and consequently, many potential cardiolipin species can exist (PMID: 16226238).

Steps
1. NADH + Dihydroxyacetone phosphate + Hydrogen Ion => NAD + Glycerol 3-phosphate; catalyst: Glycerol-3-phosphate dehydrogenase [NAD(+)], cytoplasmic (GPD1)
2. Isotridecanoyl-CoA + Glycerol 3-phosphate => Coenzyme A + LPA(i-13:0/0:0); catalyst: Glycerol-3-phosphate acyltransferase 1, mitochondrial (GPAM)
3. LPA(i-13:0/0:0) + Isononadecanoyl-CoA => Coenzyme A + PA(i-13:0/i-19:0); catalyst: 1-acyl-sn-glycerol-3-phosphate acyltransferase epsilon (AGPAT5)
4. Cytidine triphosphate + PA(i-13:0/i-19:0) => CDP-DG(i-13:0/i-19:0) + Pyrophosphate; catalyst: Phosphatidate cytidylyltransferase 2 (CDS2); EC 2.7.7.41
5. CDP-DG(i-13:0/i-19:0) + Glycerol 3-phosphate => PGP(i-13:0/i-19:0) + Cytidine monophosphate; catalyst: CDP-diacylglycerol--glycerol-3-phosphate 3-phosphatidyltransferase, mitochondrial (PGS1); EC 2.7.8.5
6. PGP(i-13:0/i-19:0) + Water => PG(i-13:0/i-19:0) + Phosphate; catalyst: Phosphatidylglycerophosphatase and protein-tyrosine phosphatase 1 (PTPMT1)
7. PG(i-13:0/i-19:0) + CDP-DG(a-15:0/a-13:0) => Cytidine monophosphate + CL(i-13:0/i-19:0/a-15:0/a-13:0); catalyst: Cardiolipin synthase (CRLS1)

Linked pathways
Glycolysis via Dihydroxyacetone phosphate

Proteins
Phosphatidate cytidylyltransferase 2 (CDS2, O95674); Cardiolipin synthase (CRLS1, Q9UJA2); CDP-diacylglycerol--glycerol-3-phosphate 3-phosphatidyltransferase, mitochondrial (PGS1, Q32NB8); Glycerol-3-phosphate acyltransferase 1, mitochondrial (GPAM, Q9HCL2); Glycerol-3-phosphate dehydrogenase [NAD(+)], cytoplasmic (GPD1, P21695); Phosphatidylglycerophosphatase and protein-tyrosine phosphatase 1 (PTPMT1, Q8WUK0); 1-acyl-sn-glycerol-3-phosphate acyltransferase epsilon (AGPAT5, Q9NUQ2)

Metabolites
CDP-DG(a-15:0/a-13:0); CDP-DG(i-13:0/i-19:0); CL(i-13:0/i-19:0/a-15:0/a-13:0); Coenzyme A; Cytidine monophosphate; Cytidine triphosphate; Dihydroxyacetone phosphate; Glycerol 3-phosphate; Hydrogen Ion; Isononadecanoyl-CoA; Isotridecanoyl-CoA; LPA(i-13:0/0:0); NAD; NADH; PA(i-13:0/i-19:0); PG(i-13:0/i-19:0); PGP(i-13:0/i-19:0); Phosphate; Pyrophosphate; Water

References
PMID 16678169, PMID 21173190, PMID 22409430, PMID 18238778, PMID 16460752, PMID 24549054, PMID 7772607, PMID 14702039, PMID 17974005